Cardiolipin Biosynthesis CL(i-14:0/a-13:0/i-18:0/i-13:0) (SMP0061054, PW062005)

Organism: Homo sapiens
Category: Disease

Summary:
Cardiolipin (CL) is an important component of the inner mitochondrial membrane where it constitutes about 20% of the total lipid composition. It is essential for the optimal function of numerous enzymes that are involved in mitochondrial energy metabolism. (Wikipedia) Cardiolipin biosynthesis occurs mainly in the mitochondria, but there also exists an alternative synthesis route for CDP-diacylglycerol that takes place in the endoplasmic reticulum. This second route may supplement this pathway. All membrane-localized enzymes are coloured dark green in the image. First, dihydroxyacetone phosphate (or glycerone phosphate) from glycolysis is used by the cytosolic enzyme glycerol-3-phosphate dehydrogenase [NAD(+)] to synthesize sn-glycerol 3-phosphate. Second, the mitochondrial outer membrane enzyme glycerol-3-phosphate acyltransferase esterifies an acyl-group to the sn-1 position of sn-glycerol 3-phosphate to form 1-acyl-sn-glycerol 3-phosphate (lysophosphatidic acid or LPA). Third, the enzyme 1-acyl-sn-glycerol-3-phosphate acyltransferase converts LPA into phosphatidic acid (PA or 1,2-diacyl-sn-glycerol 3-phosphate) by esterifying an acyl-group to the sn-2 position of the glycerol backbone. PA is then transferred to the inner mitochondrial membrane to continue cardiolipin synthesis. Fourth, magnesium-dependent phosphatidate cytidylyltransferase catalyzes the conversion of PA into CDP-diacylglycerol. Fifth, CDP-diacylglycerol--glycerol-3-phosphate 3-phosphatidyltransferase synthesizes phosphatidylglycerophosphate (PGP). Sixth, phosphatidylglycerophosphatase and protein-tyrosine phosphatase dephosphorylates PGP to form phosphatidylglycerol (PG). Last, cardiolipin synthase catalyzes the synthesis of cardiolipin by transferring a phosphatidyl group from a second CDP-diacylglycerol to PG. It requires a divalent metal cation cofactor. Newly synthesized cardiolipins undergo remodeling, a process carried out by the enzyme tafazzin. A mutated tafazzin gene disrupts this post-synthetic remodeling and causes Barth syndrome (BTHS), an X-linked human disease (PMID: 16973164). BTHS patients seem to lack acyl specificity and consequently, many potential cardiolipin species can exist (PMID: 16226238).

Proteins:
Phosphatidate cytidylyltransferase 2 (CDS2, O95674); Cardiolipin synthase (CRLS1, Q9UJA2); CDP-diacylglycerol--glycerol-3-phosphate 3-phosphatidyltransferase, mitochondrial (PGS1, Q32NB8); Glycerol-3-phosphate acyltransferase 1, mitochondrial (GPAM, Q9HCL2); Glycerol-3-phosphate dehydrogenase [NAD(+)], cytoplasmic (GPD1, P21695); Phosphatidylglycerophosphatase and protein-tyrosine phosphatase 1 (PTPMT1, Q8WUK0); 1-acyl-sn-glycerol-3-phosphate acyltransferase epsilon (AGPAT5, Q9NUQ2)

Metabolites:
Anteisotridecanoyl-CoA; CDP-DG(i-14:0/a-13:0); CDP-DG(i-18:0/i-13:0); CL(i-14:0/a-13:0/i-18:0/i-13:0); Coenzyme A; Cytidine monophosphate; Cytidine triphosphate; Dihydroxyacetone phosphate; Glycerol 3-phosphate; Hydrogen Ion; Isotetradecanoyl-CoA; LPA(i-14:0/0:0); NAD; NADH; PA(i-14:0/a-13:0); PG(i-14:0/a-13:0); PGP(i-14:0/a-13:0); Phosphate; Pyrophosphate; Water

Reactions:
1. NADH + Dihydroxyacetone phosphate + Hydrogen Ion => NAD + Glycerol 3-phosphate; enzyme: Glycerol-3-phosphate dehydrogenase [NAD(+)], cytoplasmic (GPD1)
2. Isotetradecanoyl-CoA + Glycerol 3-phosphate => Coenzyme A + LPA(i-14:0/0:0); enzyme: Glycerol-3-phosphate acyltransferase 1, mitochondrial (GPAM)
3. LPA(i-14:0/0:0) + Anteisotridecanoyl-CoA => Coenzyme A + PA(i-14:0/a-13:0); enzyme: 1-acyl-sn-glycerol-3-phosphate acyltransferase epsilon (AGPAT5)
4. Cytidine triphosphate + PA(i-14:0/a-13:0) => CDP-DG(i-14:0/a-13:0) + Pyrophosphate; enzyme: Phosphatidate cytidylyltransferase 2 (CDS2); EC 2.7.7.41
5. CDP-DG(i-14:0/a-13:0) + Glycerol 3-phosphate => Cytidine monophosphate + PGP(i-14:0/a-13:0); enzyme: CDP-diacylglycerol--glycerol-3-phosphate 3-phosphatidyltransferase, mitochondrial (PGS1); EC 2.7.8.5
6. Water + PGP(i-14:0/a-13:0) => PG(i-14:0/a-13:0) + Phosphate; enzyme: Phosphatidylglycerophosphatase and protein-tyrosine phosphatase 1 (PTPMT1)
7. CDP-DG(i-18:0/i-13:0) + PG(i-14:0/a-13:0) => Cytidine monophosphate + CL(i-14:0/a-13:0/i-18:0/i-13:0); enzyme: Cardiolipin synthase (CRLS1)

Linked pathways:
Glycolysis via Dihydroxyacetone phosphate

References:
PMID 16678169, PMID 21173190, PMID 22409430, PMID 18238778, PMID 16460752, PMID 24549054, PMID 7772607, PMID 14702039, PMID 17974005